Cardiolipin Biosynthesis CL(i-13:0/i-13:0/i-24:0/a-13:0)[rac] (SMP0496682)

Organism: Mus musculus
Category: Metabolite Pathway / Metabolic

Reactions among these elements
1. Dihydroxyacetone phosphate + NADH => Glycerol 3-phosphate + NAD; catalyst: Glycerol-3-phosphate dehydrogenase [NAD(+)], cytoplasmic (Gpd1)
2. Isotridecanoyl-CoA + Glycerol 3-phosphate => Coenzyme A + LysoPA(i-13:0/0:0); catalyst: Glycerol-3-phosphate acyltransferase
3. LysoPA(i-13:0/0:0) + Isotridecanoyl-CoA => PA(i-13:0/i-13:0) + Coenzyme A; catalyst: 1-Acyl-sn-glycerol-3-phosphate acyltransferase epsilon
4. Cytidine triphosphate + PA(i-13:0/i-13:0) => Pyrophosphate + CDP-DG(i-13:0/i-13:0); catalyst: Phosphatidate cytidylyltransferase 2
5. CDP-DG(i-13:0/i-13:0) + Glycerol 3-phosphate => PGP(i-13:0/i-13:0) + Cytidine monophosphate; catalyst: CDP-diacylglycerol--glycerol-3-phosphate 3-phosphatidyltransferase, mitochondrial

Proteins
Glycerol-3-phosphate dehydrogenase [NAD(+)], cytoplasmic (Gpd1, P13707); Glycerol-3-phosphate dehydrogenase [NAD(+)], cytoplasmic (Gpd1, Q5DTS5); 1-Acyl-sn-glycerol-3-phosphate acyltransferase epsilon (Agpat5, Q9D1E8); 1-acyl-sn-glycerol-3-phosphate acyltransferase epsilon (Agpat5, Q8CGN6); Phosphatidate cytidylyltransferase 2 (Cds2, Q99L43); Phosphatidate cytidylyltransferase 2 (Cds2, Q6NSU1); CDP-diacylglycerol--glycerol-3-phosphate 3-phosphatidyltransferase, mitochondrial (Pgs1, Q8BHF7); CDP-diacylglycerol--glycerol-3-phosphate 3-phosphatidyltransferase, mitochondrial (Pgs1, Q8R4R7); Phosphatidylglycerophosphatase and protein-tyrosine phosphatase 1 (Ptpmt1, Q66GT5); Phosphatidylglycerophosphatase and protein-tyrosine phosphatase 1 (Ptpmt1, Q9D622); Glycerol-3-phosphate acyltransferase; Cardiolipin synthase

Genes in the diagram
Gpam, Crls1

Metabolites
CDP-DG(i-13:0/i-13:0); CDP-DG(i-24:0/a-13:0); Coenzyme A; Cytidine monophosphate; Cytidine triphosphate; Dihydroxyacetone phosphate; Glycerol 3-phosphate; Hydrogen Ion; Isotridecanoyl-CoA; LysoPA(i-13:0/0:0); NAD; NADH; PA(i-13:0/i-13:0); PG(16:0/16:0); PGP(i-13:0/i-13:0); Phosphate; Pyrophosphate; Water

Description
Cardiolipin (CL) is an important component of the inner mitochondrial membrane where it constitutes about 20% of the total lipid composition. It is essential for the optimal function of numerous enzymes that are involved in mitochondrial energy metabolism (Wikipedia). Cardiolipin biosynthesis occurs mainly in the mitochondria, but there also exists an alternative synthesis route for CDP-diacylglycerol that takes place in the endoplasmic reticulum. This second route may supplement this pathway. All membrane-localized enzymes are coloured dark green in the image. First, dihydroxyacetone phosphate (or glycerone phosphate) from glycolysis is used by the cytosolic enzyme glycerol-3-phosphate dehydrogenase [NAD(+)] to synthesize sn-glycerol 3-phosphate. Second, the mitochondrial outer membrane enzyme glycerol-3-phosphate acyltransferase esterifies an acyl-group to the sn-1 position of sn-glycerol 3-phosphate to form 1-acyl-sn-glycerol 3-phosphate (lysophosphatidic acid or LPA). Third, the enzyme 1-acyl-sn-glycerol-3-phosphate acyltransferase converts LPA into phosphatidic acid (PA or 1,2-diacyl-sn-glycerol 3-phosphate) by esterifying an acyl-group to the sn-2 position of the glycerol backbone. PA is then transferred to the inner mitochondrial membrane to continue cardiolipin synthesis. Fourth, magnesium-dependent phosphatidate cytidylyltransferase catalyzes the conversion of PA into CDP-diacylglycerol. Fifth, CDP-diacylglycerol--glycerol-3-phosphate 3-phosphatidyltransferase synthesizes phosphatidylglycerophosphate (PGP). Sixth, phosphatidylglycerophosphatase and protein-tyrosine phosphatase dephosphorylates PGP to form phosphatidylglycerol (PG). Last, cardiolipin synthase catalyzes the synthesis of cardiolipin by transferring a phosphatidyl group from a second CDP-diacylglycerol to PG. It requires a divalent metal cation cofactor.

References
PMID 3027100, PMID 3755721, PMID 3015943, PMID 1721057, PMID 16682971, PMID 16141072